scoGEM: TETRAHYDROBIOPTERIN METABOLISM
Organism: Streptomyces coelicolor A3(2)
3 reactions and 1 gene.
The model file names no subsystems; reactions are grouped by the subsystem or pathway that their identifiers have in BiGG, VMH, KEGG or MetaCyc, so a group may be only a fragment of its pathway.

reaction | equation | compartment | EC | gene rule | PMID
r0120: GTP cyclohydrolase I | GTP + H2O <=> Formamidopyrimidine nucleoside triphosphate | cytoplasm | 3.5.4.16 | folE [SCO3403] | -
r0777: GTP cyclohydrolase I | 2,5-Diaminopyrimidine nucleoside triphosphate <=> 2,5-Diamino-6-(5'-triphosphoryl-3',4'-trihydroxy-2'-oxopentyl)- amino-4-oxopyrimidine | cytoplasm | 3.5.4.16 | folE [SCO3403] | -
r0708: GTP cyclohydrolase I | 2,5-Diamino-6-(5'-triphosphoryl-3',4'-trihydroxy-2'-oxopentyl)- amino-4-oxopyrimidine => 2-Amino-4-hydroxy-6-(erythro-1,2,3-trihydroxypropyl)dihydropteridine triphosphate + H2O + H+ | cytoplasm | 3.5.4.16 | folE [SCO3403] | -